A KEGG organism pathway
Organism: Lactobacillus amylovorus GRL 1112 (Prokaryotes > Bacteria > Bacilli > Lactobacillus)
Genes are placed on KEGG's reference pathway by orthology. The organism may not use every step.

Reactions:
- Adenylyl-[sulfur-carrier protein] => Thiocarboxy-[sulfur-carrier protein]. [Enzyme]-S-sulfanylcysteine + Adenylyl-[sulfur-carrier protein] + Reduced acceptor <=> AMP + Thiocarboxy-[sulfur-carrier protein] + [Enzyme]-cysteine + Acceptor (R07461, EC 2.8.1.4). Catalysed by tRNA uracil 4-sulfurtransferase: LA2_04135.
- 4-Amino-2-methyl-5-(phosphooxymethyl)pyrimidine => 4-Amino-5-hydroxymethyl-2-methylpyrimidine diphosphate. ATP + 4-Amino-2-methyl-5-(phosphooxymethyl)pyrimidine <=> ADP + 4-Amino-5-hydroxymethyl-2-methylpyrimidine diphosphate (R04509, EC 2.7.4.7). Catalysed by hydroxymethylpyrimidine/phosphomethylpyrimidine kinase: LA2_10305.
- Thiamin monophosphate => Thiamine. Thiamin monophosphate + H2O <=> Thiamine + Orthophosphate (R02135, EC 3.1.3.100). Catalysed by ribosome biogenesis GTPase / thiamine phosphate phosphatase: LA2_07410.
- Thiamine => Thiamin diphosphate. ATP + Thiamine <=> AMP + Thiamin diphosphate (R00619, EC 2.7.6.2). Catalysed by thiamine pyrophosphokinase: LA2_07400.
- 4-Amino-5-hydroxymethyl-2-methylpyrimidine => 4-Amino-2-methyl-5-(phosphooxymethyl)pyrimidine. ATP + 4-Amino-5-hydroxymethyl-2-methylpyrimidine <=> ADP + 4-Amino-2-methyl-5-(phosphooxymethyl)pyrimidine (R03471, EC 2.7.1.49). Catalysed by hydroxymethylpyrimidine/phosphomethylpyrimidine kinase: LA2_10305.
- Thiamin diphosphate => Thiamin monophosphate. Thiamin diphosphate + H2O <=> Thiamin monophosphate + Orthophosphate (R00615, EC 3.6.1.-). Catalysed by ribosome biogenesis GTPase / thiamine phosphate phosphatase: LA2_07410.
- Thiamin diphosphate => Thiamin triphosphate. Thiamin diphosphate + ADP <=> Thiamin triphosphate + AMP (R11319, EC 2.7.4.3). Catalysed by adenylate kinase: adk (LA2_01655).
- D-Glyceraldehyde 3-phosphate + Pyruvate => 1-Deoxy-D-xylulose 5-phosphate. Pyruvate + D-Glyceraldehyde 3-phosphate <=> 1-Deoxy-D-xylulose 5-phosphate + CO2 (R05636, EC 2.2.1.7). Catalysed by 1-deoxy-D-xylulose-5-phosphate synthase: LA2_01835.
- [Enzyme]-cysteine + L-Cysteine => [Enzyme]-S-sulfanylcysteine. [Enzyme]-cysteine + L-Cysteine <=> [Enzyme]-S-sulfanylcysteine + L-Alanine (R07460, EC 2.8.1.7). Catalysed by cysteine desulfurase: LA2_04130, LA2_04310.

Name of this pathway: Thiamine metabolism - Lactobacillus amylovorus GRL 1112
KEGG pathway lam00730
Class: Metabolism > Metabolism of cofactors and vitamins
